A KEGG organism pathway
Organism: Streptomyces sp. CdTB01 (Prokaryotes > Bacteria > Actinomycetota > Streptomyces)
Genes are placed on KEGG's reference pathway by orthology. The organism may not use every step.

Genes
  AS200_10380: laminin G [K01186; EC 3.2.1.18]
  AS200_29915: alpha-sialidase [K01186; EC 3.2.1.18]
  AS200_31520: alpha-sialidase [K01186; EC 3.2.1.18]
  AS200_09940: beta-galactosidase [K01190; EC 3.2.1.23]
  AS200_10940: beta-galactosidase [K01190; EC 3.2.1.23]
  AS200_38795: beta-galactosidase [K01190; EC 3.2.1.23]
  AS200_19415: beta-N-acetylglucosaminidase [K12373; EC 3.2.1.52]
  AS200_27690: beta-N-acetylhexosaminidase [K12373; EC 3.2.1.52]
  AS200_28435: beta-N-acetylhexosaminidase [K12373; EC 3.2.1.52]
  AS200_07925: alpha-mannosidase [K01191; EC 3.2.1.24]
  AS200_09905: alpha-mannosidase [K01191; EC 3.2.1.24]
  AS200_12340: beta-mannosidase [K01192; EC 3.2.1.25]
  AS200_02095: alpha-L-fucosidase [K01206; EC 3.2.1.51]
  AS200_04110: alpha-L-fucosidase [K01206; EC 3.2.1.51]
  AS200_04750: alpha-L-fucosidase [K01206; EC 3.2.1.51]
  AS200_10425: alpha-L-fucosidase [K01206; EC 3.2.1.51]
  AS200_13740: alpha-L-fucosidase [K15923; EC 3.2.1.51]
  AS200_15770: glucosylceramidase [K01201; EC 3.2.1.45]

This pathway is Other glycan degradation - Streptomyces sp. CdTB01.
KEGG pathway scx00511
Class: Metabolism > Glycan biosynthesis and metabolism
